One subsystem of The Consensus Genome-Scale Metabolic Model of Yeast (hongzhonglu/digital_cell_course), a genome-scale metabolic model of Saccharomyces cerevisiae S288C: 14 reactions and 2 genes.

- GDP-alpha-D-mannose [cytoplasm] + GMP [Golgi] -> GDP-alpha-D-mannose [Golgi] + GMP [cytoplasm]. GDP-mannose antiport, encoded by VRG4. PMID 9395539.
- GDP-alpha-D-mannose [cytoplasm] <-> GDP-alpha-D-mannose [Golgi]. GDP-alpha-D-mannose transport, encoded by VRG4.
- UDP-D-galactose [cytoplasm] -> UDP-D-galactose [Golgi]. UDPgalactose transport, encoded by HUT1. PMID 11284009.
- GDP [Golgi] <-> GDP [cytoplasm]. GDP transport, no gene assigned.
- H+ [cytoplasm] <-> H+ [Golgi]. H+ diffusion, no gene assigned.
- H2O [cytoplasm] <-> H2O [Golgi]. water diffusion, no gene assigned.
- ceramide backbone [Golgi] -> ceramide backbone [cytoplasm]. ceramide transport, no gene assigned. pseudo-reaction part of the SLIMEr formalism (PR #112); units in mg/gDWh
- inositol phosphomannosylinositol phosphoceramide backbone [Golgi] -> inositol phosphomannosylinositol phosphoceramide backbone [cytoplasm]. inositol phosphomannosylinositol phosphoceramide transport, no gene assigned. pseudo-reaction part of the SLIMEr formalism (PR #112); units in mg/gDWh
- inositol-P-ceramide backbone [Golgi] -> inositol-P-ceramide backbone [cytoplasm]. inositol-P-ceramide transport, no gene assigned. pseudo-reaction part of the SLIMEr formalism (PR #112); units in mg/gDWh
- mannosylinositol phosphorylceramide backbone [Golgi] -> mannosylinositol phosphorylceramide backbone [cytoplasm]. mannosylinositol phosphorylceramide transport, no gene assigned. pseudo-reaction part of the SLIMEr formalism (PR #112); units in mg/gDWh
- phosphate [cytoplasm] <-> phosphate [Golgi]. phosphate transport, no gene assigned. added after Gapfilling (PR #185); rhea:32823; unknown transporter
- UDP [cytoplasm] <-> UDP [Golgi]. UDP transport, no gene assigned. added after Gapfilling (PR #185); unknown transporter
- UMP [cytoplasm] <-> UMP [Golgi]. UMP transport, no gene assigned. added after Gapfilling (PR #185); rhea:27926; unknown transporter
- UDP-N-acetyl-alpha-D-glucosamine [cytoplasm] <-> UDP-N-acetyl-alpha-D-glucosamine [Golgi]. UDP-N-acetyl-alpha-D-glucosamine transport, no gene assigned. added after Gapfilling (PR #185); seed:rxn09342; unknown transporter

Subsystem: Transport [c, g]